One subsystem of gapseq_com (YunliEricHsieh/IMIC), a genome-scale metabolic model of an organism or community that the file does not name: 10 reactions and 18 genes.
The model file names no subsystems; reactions are grouped by the subsystem or pathway that their identifiers have in BiGG, VMH, KEGG or MetaCyc, so a group may be only a fragment of its pathway.

reaction | equation | compartment | EC | gene rule | PMID
meso-2,6-diaminoheptanedioate carboxy-lyase (L-lysine-forming) | H+-c0 + meso-2,6-Diaminopimelate-c0 -> L-Lysine-c0 + CO2-c0 | c 8 | - | HLX50_10770 | -
ATP:L-aspartate 4-phosphotransferase | L-Aspartate-c0 + ATP-c0 -> 4-Phospho-L-aspartate-c0 + ADP-c0 | c 8 | - | HLX50_20500 | -
ATP:L-aspartate 4-phosphotransferase | 4-Phospho-L-aspartate-c0 + ADP-c0 -> L-Aspartate-c0 + ATP-c0 | c 8 | - | HLX50_01315 or HLX50_08790 or HLX50_21035 | -
L-Aspartate-4-semialdehyde:NADP+ oxidoreductase (phosphorylating) | H+-c0 + 4-Phospho-L-aspartate-c0 + NADPH-c0 -> L-Aspartate4-semialdehyde-c0 + NADP-c0 + Phosphate-c0 | c 8 | - | - | -
L-Aspartate-4-semialdehyde:NADP+ oxidoreductase (phosphorylating) | L-Aspartate4-semialdehyde-c0 + NADP-c0 + Phosphate-c0 -> H+-c0 + 4-Phospho-L-aspartate-c0 + NADPH-c0 | c 8 | - | HLX50_12040 | -
2,3,4,5-Tetrahydrodipicolinate:NAD+ oxidoreductase | H+-c0 + NADH-c0 + (2S,4S)-4-Hydroxy-2,3,4,5-tetrahydrodipicolinate-c0 -> tetrahydrodipicolinate-c0 + NAD-c0 + H2O-c0 | c 8 | - | HLX50_07895 or HLX50_19220 or HLX50_21180 | -
meso-2,6-diaminoheptanedioate:NADP+ oxidoreductase (deaminating) | NADP-c0 + meso-2,6-Diaminopimelate-c0 + H2O-c0 -> H+-c0 + L-2-Amino-6-oxopimelate-c0 + NH3-c0 + NADPH-c0 | c 8 | - | HLX50_21090 | -
meso-2,6-diaminoheptanedioate:NADP+ oxidoreductase (deaminating) | H+-c0 + L-2-Amino-6-oxopimelate-c0 + NH3-c0 + NADPH-c0 -> NADP-c0 + meso-2,6-Diaminopimelate-c0 + H2O-c0 | c 8 | - | HLX50_07970 or HLX50_10715 | -
2,3,4,5-Tetrahydrodipicolinate:NADP+ oxidoreductase | H+-c0 + (2S,4S)-4-Hydroxy-2,3,4,5-tetrahydrodipicolinate-c0 + NADPH-c0 -> tetrahydrodipicolinate-c0 + NADP-c0 + H2O-c0 | c 8 | - | HLX50_05355 or HLX50_09775 or HLX50_10420 or HLX50_18945 or HLX50_19225 | -
L-Aspartate-4-semialdehyde hydro-lyase (adding pyruvate and cyclizing) | Pyruvate-c0 + L-Aspartate4-semialdehyde-c0 -> H+-c0 + (2S,4S)-4-Hydroxy-2,3,4,5-tetrahydrodipicolinate-c0 + H2O-c0 | c 8 | - | HLX50_21665 | -

Subsystem: L-lysine biosynthesis III